unknown_taxon_SEED_model (freiburgermsu/CommScores): Aminobenzoate degradation
Organism: an organism or community that the file does not name
3 reactions and 22 genes.
The model file names no subsystems; reactions are grouped by the subsystem or pathway that their identifiers have in BiGG, VMH, KEGG or MetaCyc, so a group may be only a fragment of its pathway.

1. Acylamide aminohydrolase (rxn03869_c0), EC 3.5.1.4
   H2O + Benzamide → NH3 + Benzoate  (cytosol)
   Genes: PH_S13_assembly.RAST.CDS.2227 or PH_S13_assembly.RAST.CDS.2227_mRNA or PH_S13_assembly.RAST.CDS.2296 or PH_S13_assembly.RAST.CDS.2296_mRNA or PH_S13_assembly.RAST.CDS.6262

2. vanillin:NAD oxidoreductase (rxn03969_c0), EC 1.2.1.67
   H2O + NAD + Vanillin ⇌ NADH + 2 H+ + Vanillate  (cytosol)
   Genes: PH_S13_assembly.RAST.CDS.2633

3. 4-Nitrophenyl phosphate phosphohydrolase (rxn02166_c0), EC 3.1.3.1, 3.1.3.2, 3.1.3.41
   H2O + 4-Nitrophenyl phosphate → Phosphate + PNP  (cytosol)
   Genes: PH_S13_assembly.RAST.CDS.1437 or PH_S13_assembly.RAST.CDS.1437_mRNA or PH_S13_assembly.RAST.CDS.3095 or PH_S13_assembly.RAST.CDS.3095_mRNA or PH_S13_assembly.RAST.CDS.4051 or PH_S13_assembly.RAST.CDS.4051_mRNA or PH_S13_assembly.RAST.CDS.4883 or PH_S13_assembly.RAST.CDS.4883_mRNA or PH_S13_assembly.RAST.CDS.496 or PH_S13_assembly.RAST.CDS.496_mRNA or PH_S13_assembly.RAST.CDS.5409 or PH_S13_assembly.RAST.CDS.5409_mRNA or PH_S13_assembly.RAST.CDS.5410 or PH_S13_assembly.RAST.CDS.5410_mRNA or PH_S13_assembly.RAST.CDS.5418 or PH_S13_assembly.RAST.CDS.5418_mRNA